Organism: Escherichia coli K-12 MG1655
Source: ECMDB

Reactions of these enzymes among the pathway's metabolites
1. Dihydroxyacetone phosphate + Hydrogen Ion + NADPH => NADP + Glycerol 3-phosphate; enzyme: Glycerol-3-phosphate dehydrogenase [NAD(P)+] (gpsA)
2. DG(19:1(9Z)/18:1(9Z)/0:0) + Hydrogen Ion + Cytidine triphosphate => Pyrophosphate + CDP-DG(19:1(9Z)/18:1(9Z)); enzyme: Phosphatidate cytidylyltransferase (cdsA)
3. CDP-DG(19:1(9Z)/18:1(9Z)) + Glycerol 3-phosphate => Hydrogen Ion + Cytidine monophosphate + PGP(18:1(9Z)/18:1(9Z)); enzyme: CDP-diacylglycerol--glycerol-3-phosphate 3-phosphatidyltransferase (pgsA)
4. PGP(18:1(9Z)/18:1(9Z)) + Water => Phosphate + PG(18:1(9Z)/18:1(9Z)); enzyme: Phosphatidylglycerophosphatase A (pgpA), Phosphatidylglycerophosphatase B (pgpB)
5. PS(14:0/17:0) + Hydrogen Ion => PE(14:0/16:1(9Z)) + Carbon dioxide; enzyme: Phosphatidylserine decarboxylase proenzyme (psd)
6. PG(18:1(9Z)/18:1(9Z)) + PE(14:0/16:1(9Z)) => Ethanolamine + CL(16:1(9Z)/14:0/18:1(9Z)/18:1(9Z)); enzyme: Cardiolipin synthase C (clsC)

Proteins
1-acyl-sn-glycerol-3-phosphate acyltransferase (plsC, b3018, P26647); Acyl carrier protein (acpP, b1094, P0A6A8); CDP-diacylglycerol--glycerol-3-phosphate 3-phosphatidyltransferase (pgsA, b1912, P0ABF8); CDP-diacylglycerol--serine O-phosphatidyltransferase (pssA, b2585, P23830); Cardiolipin synthase C (clsC, b1046, P75919); Glycerol-3-phosphate acyltransferase (plsB, b4041, P0A7A7); Glycerol-3-phosphate dehydrogenase [NAD(P)+] (gpsA, b3608, P0A6S7); Phosphatidate cytidylyltransferase (cdsA, b0175, P0ABG1); Phosphatidylglycerophosphatase A (pgpA, b0418, P18200); Phosphatidylglycerophosphatase B (pgpB, b1278, P0A924); Phosphatidylserine decarboxylase proenzyme (psd, b4160, P0A8K1)

Metabolites
CDP-DG(19:1(9Z)/18:1(9Z)); CL(16:1(9Z)/14:0/18:1(9Z)/18:1(9Z)); Carbon dioxide; Coenzyme A; Cytidine monophosphate; Cytidine triphosphate; DG(19:1(9Z)/18:1(9Z)/0:0); Dihydroxyacetone phosphate; Ethanolamine; Glycerol 3-phosphate; Hydrogen ion; L-Serine; LPA(18:1(9Z)/0:0); NADP; NADPH; Octadecenoyl-CoA (N-C18:1CoA); PE(14:0/16:1(9Z)); PG(18:1(9Z)/18:1(9Z)); PGP(18:1(9Z)/18:1(9Z)); PS(14:0/17:0); PS(19:iso/18:1(9Z)); Phosphate; Pyrophosphate; Stearoyl-CoA; Water

Pathway: phospholipid biosynthesis CL(16:1(9Z)/14:0/18:1(9Z)/18:1(9Z)) (PW001427)